One subsystem of Path2Models BMID000000141390, a genome-scale metabolic model of Shigella boydii serotype 4 (strain Sb227): 8 reactions and 16 genes.
The model assigns no subsystems; reactions are grouped by the KEGG pathway of their KEGG reaction, so a group may be only a fragment of its pathway. Arrows are two-way because the pipeline did not curate directions.

1. ATP:D-glucose 6-phosphotransferase, EC 2.7.1.1, 2.7.1.2
   H(+) + beta-D-glucose 6-phosphate(2-) + ADP ⇌ ATP + D-glucopyranose  (intracellular)
   Genes: SBO_2414

2. dTDP-6-deoxy-L-talose:NADP+ 4-oxidoreductase, EC 1.1.1.133, 1.1.1.134
   H(+) + dTDP-4-dehydro-6-deoxy-L-mannose(2-) + NADPH ⇌ NADP(+) + dTDP-6-deoxy-beta-L-mannose  (intracellular)
   Genes: SBO_0867 or MetaCyc_GJFL_864_MONOMER

3. dTDP-4-dehydro-6-deoxy-D-glucose 3,5-epimerase, EC 5.1.3.13
   dTDP-4-dehydro-6-deoxy-L-mannose(2-) ⇌ dTDP-4-dehydro-6-deoxy-alpha-D-glucose  (intracellular)
   Genes: SBO_0865 or MetaCyc_GJFL_862_MONOMER

4. dTDPglucose 4,6-hydro-lyase, EC 4.2.1.46
   H2O + dTDP-4-dehydro-6-deoxy-alpha-D-glucose ⇌ dTDP-alpha-D-glucose  (intracellular)
   Genes: SBO_0868 or SBO_3799 or MetaCyc_GJFL_3796_MONOMER or MetaCyc_GJFL_865_MONOMER

5. dTTP:alpha-D-glucose-1-phosphate thymidylyltransferase, EC 2.7.7.24, 2.7.7.33
   H(+) + diphosphate(3-) + dTDP-alpha-D-glucose ⇌ H(+) + dTTP(3-) + alpha-D-glucose 1-phosphate(2-)  (intracellular)
   Genes: SBO_0866 or SBO_3800 or MetaCyc_GJFL_863_MONOMER or MetaCyc_GJFL_3797_MONOMER

6. alpha-D-Glucose 1-phosphate 1,6-phosphomutase, EC 5.4.2.2, 5.4.2.5
   beta-D-glucose 6-phosphate(2-) ⇌ alpha-D-glucose 1-phosphate(2-)  (intracellular)
   Genes: SBO_0550

7. 1D-myo-inositol-3-phosphate lyase (isomerizing), EC 5.5.1.4
   beta-D-glucose 6-phosphate(2-) ⇌ 1D-myo-inositol 3-phosphate(2-)  (intracellular)

8. 1D-myo-Inositol 3-phosphate phosphohydrolase, EC 3.1.3.25
   H2O + 1D-myo-inositol 3-phosphate(2-) ⇌ myo-inositol + phosphate  (intracellular)
   Genes: SBO_2557 or MetaCyc_GJFL_2554_MONOMER

Subsystem: Streptomycin biosynthesis